pairedModel_1A01_Kbase.sbml_B2R09_Kbase (ashi198/FBA_analysis): Reactions with no subsystem (part 3 of 14)
Organism: an organism or community that the file does not name
2141 reactions.

314. S Adenosyl L methionine 8 amino 7 oxononanoate aminotransferase
   S Adenosyl L methionine + 8 Amino 7 oxononanoate ⇌ 7 8 Diaminononanoate + S Adenosyl 4 methylthio 2 oxobutanoate  (cytosol_0)
   Note: PROTEIN_ASSOCIATION:1A01.fsa_assembly.RAST.CDS.3894

315. 7 8 Diaminononanoate carbon dioxide cyclo ligase
   ATP + CO2 + 7 8 Diaminononanoate → 3 H plus + ADP + Phosphate + Dethiobiotin  (cytosol_0)
   Note: PROTEIN_ASSOCIATION:1A01.fsa_assembly.RAST.CDS.3898

316. S 3 hydroxyacyl CoA NAD plus oxidoreductase
   4 H plus + NAD + 3S 3 Hydroxyadipyl CoA ⇌ NADH + 3 Oxoadipyl CoA  (cytosol_0)
   Note: PROTEIN_ASSOCIATION:(1A01.fsa_assembly.RAST.CDS.3679 or 1A01.fsa_assembly.RAST.CDS.4787)

317. Octanoyl acyl carrier protein malonyl CoA C acyltransferasedecarboxylating oxoacyl and enoyl reducing
   H plus + NADH + 2E Octenoyl acp → NAD + Octanoyl ACP  (cytosol_0)
   Note: PROTEIN_ASSOCIATION:(1A01.fsa_assembly.RAST.CDS.266 or 1A01.fsa_assembly.RAST.CDS.4491)

318. Octanoyl acyl carrier protein malonyl acyl carrier protein C acyltransferase decarboxylating
   Malonyl acyl carrierprotein + Octanoyl ACP → CO2 + ACP + 3 oxodecanoyl acp  (cytosol_0)
   Note: PROTEIN_ASSOCIATION:(1A01.fsa_assembly.RAST.CDS.1683 or 1A01.fsa_assembly.RAST.CDS.3589 or 1A01.fsa_assembly.RAST.CDS.3602 or 1A01.fsa_assembly.RAST.CDS.1796)

319. CoA apo acyl carrier protein pantetheinephosphotransferase
   CoA + apo ACP ⇌ ACP + Adenosine 3 5 bisphosphate  (cytosol_0)
   Note: PROTEIN_ASSOCIATION:1A01.fsa_assembly.RAST.CDS.1272

320. Adenosine 3 5 bisphosphate 3 phosphohydrolase
   H2O + Adenosine 3 5 bisphosphate → Phosphate + AMP  (cytosol_0)
   Note: PROTEIN_ASSOCIATION:1A01.fsa_assembly.RAST.CDS.683

321. phosphoadenylyl sulfate reductase glutaredoxin
   glutaredoxin reduced + 3 phosphoadenylylsulfate ⇌ H plus + glutaredoxin oxidized + Sulfite + Adenosine 3 5 bisphosphate  (cytosol_0)
   Note: PROTEIN_ASSOCIATION:(1A01.fsa_assembly.RAST.CDS.802 or 1A01.fsa_assembly.RAST.CDS.268)

322. Lysophospholipase L1 2 acylglycerophosphoethanolamine n C12 0 periplasm
   H2O + 1 Acyl sn glycero 3 phosphoethanolamine dodecanoyl ⇌ H plus + Glycerophosphoethanolamine + ddca  (cytosol_0)
   Note: PROTEIN_ASSOCIATION:(1A01.fsa_assembly.RAST.CDS.878 or 1A01.fsa_assembly.RAST.CDS.4219)

323. S lactaldehyde NAD plus oxidoreductase
   H2O + NAD + L Lactaldehyde ⇌ 2 H plus + NADH + L Lactate  (cytosol_0)
   Note: PROTEIN_ASSOCIATION:1A01.fsa_assembly.RAST.CDS.1099

324. 1 octadec 7 enoyl sn glycerol 3 phosphate O acyltransferase n C18 1
   H plus + 1 octadec 11 enoyl sn glycerol 3 phosphate + Octadecenoyl ACP → ACP + 1 2 dioctadec 11 enoyl sn glycerol 3 phosphate  (cytosol_0)
   Note: PROTEIN_ASSOCIATION:(1A01.fsa_assembly.RAST.CDS.4102 or 1A01.fsa_assembly.RAST.CDS.2498)

325. laurate acyl carrier protein ligase
   ATP + ACP + ddca → PPi + H plus + AMP + Dodecanoyl ACP  (cytosol_0)
   Note: PROTEIN_ASSOCIATION:((1A01.fsa_assembly.RAST.CDS.3599 or 1A01.fsa_assembly.RAST.CDS.3600 or 1A01.fsa_assembly.RAST.CDS.1795) or 1A01.fsa_assembly.RAST.CDS.3728)

326. gamma glutamyltranspeptidase family protein
   H plus + L Glutamate + L 3 Cyanoalanine → H2O + CO2 + gamma Glutamyl 3 aminopropiononitrile  (cytosol_0)
   Note: PROTEIN_ASSOCIATION:(1A01.fsa_assembly.RAST.CDS.1151 or 1A01.fsa_assembly.RAST.CDS.4811 or 1A01.fsa_assembly.RAST.CDS.5049)

327. 4 fumarylacetoacetate fumarylhydrolase
   H plus + Fumarate + Acetoacetate ⇌ H2O + Fumarylacetoacetate  (cytosol_0)
   Note: PROTEIN_ASSOCIATION:1A01.fsa_assembly.RAST.CDS.3278

328. 4 phospho D erythronate NAD plus 2 oxidoreductase
   NAD + 4 Phosphoerythronate ⇌ H plus + NADH + 2 Oxo 3 hydroxy 4 phosphobutanoate  (cytosol_0)
   Note: PROTEIN_ASSOCIATION:1A01.fsa_assembly.RAST.CDS.1684

329. 6 7 Dimethyl 8 1 D ribityllumazine 6 7 dimethyl 8 1 D ribityllumazine 2 3 butanediyltransferase
   H plus + 2 6 7 Dimethyl 8 1 D ribityllumazine → Riboflavin + 4 1 D Ribitylamino 5 aminouracil  (cytosol_0)
   Note: PROTEIN_ASSOCIATION:(1A01.fsa_assembly.RAST.CDS.1481 or 1A01.fsa_assembly.RAST.CDS.104)

330. 5 amino 6 D ribitylaminouracil butanedionetransferase
   3 4 dihydroxy 2 butanone4 phosphate + 4 1 D Ribitylamino 5 aminouracil → H plus + Phosphate + 2 H2O + 6 7 Dimethyl 8 1 D ribityllumazine  (cytosol_0)
   Note: PROTEIN_ASSOCIATION:1A01.fsa_assembly.RAST.CDS.1483

331. Phosphatidylserine decarboxylase n C16 0
   2 H plus + phosphatidylserine dihexadecanoyl → CO2 + phosphatidylethanolamine dihexadecanoyl  (cytosol_0)
   Note: PROTEIN_ASSOCIATION:(1A01.fsa_assembly.RAST.CDS.4414 or 1A01.fsa_assembly.RAST.CDS.780)

332. L Glutamate NADP plus oxidoreductase deaminating
   H2O + L Glutamate + NADP ⇌ H plus + 2 Oxoglutarate + NADPH + NH3  (cytosol_0)
   Note: PROTEIN_ASSOCIATION:((1A01.fsa_assembly.RAST.CDS.4890 or 1A01.fsa_assembly.RAST.CDS.4888) or (1A01.fsa_assembly.RAST.CDS.3768 or 1A01.fsa_assembly.RAST.CDS.4792 or 1A01.fsa_assembly.RAST.CDS.4887 or 1A01.fsa_assembly.RAST.CDS.4889))

333. L Isoleucine 2 oxoglutarate aminotransferase
   2 Oxoglutarate + L Isoleucine ⇌ L Glutamate + 3MOP  (cytosol_0)
   Note: PROTEIN_ASSOCIATION:1A01.fsa_assembly.RAST.CDS.4741

334. L glutamine D fructose 6 phosphate isomerase deaminating
   D fructose 6 phosphate + L Glutamine ⇌ L Glutamate + D Glucosamine phosphate  (cytosol_0)
   Note: PROTEIN_ASSOCIATION:1A01.fsa_assembly.RAST.CDS.4964

335. 4 aminobutanoate 2 oxoglutarate aminotransferase
   2 Oxoglutarate + GABA ⇌ L Glutamate + 4 Oxobutanoate  (cytosol_0)
   Note: PROTEIN_ASSOCIATION:1A01.fsa_assembly.RAST.CDS.4554

336. L Cysteine 2 oxoglutarate aminotransferase
   L Cysteine + 2 Oxoglutarate ⇌ L Glutamate + Mercaptopyruvate  (cytosol_0)
   Note: PROTEIN_ASSOCIATION:(1A01.fsa_assembly.RAST.CDS.287 or 1A01.fsa_assembly.RAST.CDS.3241 or 1A01.fsa_assembly.RAST.CDS.4535)

337. methionyl aminopeptidase
   H2O + gly glu L ⇌ Glycine + L Glutamate  (cytosol_0)
   Note: PROTEIN_ASSOCIATION:(1A01.fsa_assembly.RAST.CDS.1536 or 1A01.fsa_assembly.RAST.CDS.2511 or 1A01.fsa_assembly.RAST.CDS.3409 or 1A01.fsa_assembly.RAST.CDS.210 or 1A01.fsa_assembly.RAST.CDS.2398 or 1A01.fsa_assembly.RAST.CDS.4069 or 1A01.fsa_assembly.RAST.CDS.2398)

338. L tyrosine 2 oxoglutarate aminotransferase
   2 Oxoglutarate + L Tyrosine ⇌ L Glutamate + p hydroxyphenylpyruvate  (cytosol_0)
   Note: PROTEIN_ASSOCIATION:((1A01.fsa_assembly.RAST.CDS.287 or 1A01.fsa_assembly.RAST.CDS.3241 or 1A01.fsa_assembly.RAST.CDS.4535) or (1A01.fsa_assembly.RAST.CDS.1984 or 1A01.fsa_assembly.RAST.CDS.3910))

339. L Glutamate ammonia ligase ADP forming
   ATP + L Glutamate + NH3 → H plus + ADP + Phosphate + L Glutamine  (cytosol_0)
   Note: PROTEIN_ASSOCIATION:1A01.fsa_assembly.RAST.CDS.659

340. L aspartate L glutamine amido ligase AMP forming
   ATP + H2O + L Aspartate + L Glutamine → PPi + 2 H plus + AMP + L Glutamate + L Asparagine  (cytosol_0)
   Note: PROTEIN_ASSOCIATION:1A01.fsa_assembly.RAST.CDS.1623

341. methionyl aminopeptidase
   H2O + ala L glu L ⇌ L Glutamate + L Alanine  (cytosol_0)
   Note: PROTEIN_ASSOCIATION:(1A01.fsa_assembly.RAST.CDS.1536 or 1A01.fsa_assembly.RAST.CDS.2511 or 1A01.fsa_assembly.RAST.CDS.3409 or 1A01.fsa_assembly.RAST.CDS.210 or 1A01.fsa_assembly.RAST.CDS.2398 or 1A01.fsa_assembly.RAST.CDS.4069 or 1A01.fsa_assembly.RAST.CDS.2398)

342. N Formimino L glutamate formiminohydrolase
   L Glutamate + Formamide → H2O + N Formimino L glutamate  (cytosol_0)
   Note: PROTEIN_ASSOCIATION:1A01.fsa_assembly.RAST.CDS.2091

343. L Aspartate 2 oxoglutarate aminotransferase
   2 Oxoglutarate + L Aspartate ⇌ L Glutamate + Oxaloacetate  (cytosol_0)
   Note: PROTEIN_ASSOCIATION:((1A01.fsa_assembly.RAST.CDS.287 or 1A01.fsa_assembly.RAST.CDS.3241 or 1A01.fsa_assembly.RAST.CDS.4535) or 1A01.fsa_assembly.RAST.CDS.3171)

344. glutathione gamma glutamylaminopeptidase
   GSH + H2O ⇌ L Glutamate + Cys Gly  (cytosol_0)
   Note: PROTEIN_ASSOCIATION:(1A01.fsa_assembly.RAST.CDS.1151 or 1A01.fsa_assembly.RAST.CDS.5049 or 1A01.fsa_assembly.RAST.CDS.4811)

345. chorismate L glutamine aminotransferase
   L Glutamine + Chorismate ⇌ L Glutamate + ADC  (cytosol_0)
   Note: PROTEIN_ASSOCIATION:(1A01.fsa_assembly.RAST.CDS.2381 or (1A01.fsa_assembly.RAST.CDS.4118 or 1A01.fsa_assembly.RAST.CDS.306))

346. L Valine 2 oxoglutarate aminotransferase
   2 Oxoglutarate + L Valine ⇌ L Glutamate + 3 Methyl 2 oxobutanoate  (cytosol_0)
   Note: PROTEIN_ASSOCIATION:1A01.fsa_assembly.RAST.CDS.4741

347. N succinyl L glutamate amidohydrolase
   H2O + N Succinyl L glutamate ⇌ L Glutamate + Succinate  (cytosol_0)
   Note: PROTEIN_ASSOCIATION:1A01.fsa_assembly.RAST.CDS.461

348. L glutamate 1 carboxy lyase 4 aminobutanoate forming
   H plus + L Glutamate → CO2 + GABA  (cytosol_0)
   Note: PROTEIN_ASSOCIATION:((1A01.fsa_assembly.RAST.CDS.3747 or 1A01.fsa_assembly.RAST.CDS.792) or 1A01.fsa_assembly.RAST.CDS.271)

349. L Leucine 2 oxoglutarate aminotransferase
   2 Oxoglutarate + L Leucine ⇌ L Glutamate + 4MOP  (cytosol_0)
   Note: PROTEIN_ASSOCIATION:1A01.fsa_assembly.RAST.CDS.4741

350. L Glutamate NADP plus oxidoreductase transaminating
   2 L Glutamate + NADP ⇌ H plus + 2 Oxoglutarate + NADPH + L Glutamine  (cytosol_0)
   Note: PROTEIN_ASSOCIATION:((1A01.fsa_assembly.RAST.CDS.4888 or 1A01.fsa_assembly.RAST.CDS.4890) and (1A01.fsa_assembly.RAST.CDS.3768 or 1A01.fsa_assembly.RAST.CDS.4792 or 1A01.fsa_assembly.RAST.CDS.4889 or 1A01.fsa_assembly.RAST.CDS.4887))

351. 2 succinyl 5 enolpyruvyl 6 hydroxy 3 cyclohexene 1 carboxylate synthase
   H plus + Isochorismate + 2 Oxoglutarate → CO2 + 2 Succinyl 5 enolpyruvyl 6 hydroxy 3 cyclohexene 1 carboxylate  (cytosol_0)
   Note: PROTEIN_ASSOCIATION:1A01.fsa_assembly.RAST.CDS.3719

352. 2 succinyl 6 hydroxy 2 4 cyclohexadiene 1 carboxylate synthase
   2 Succinyl 5 enolpyruvyl 6 hydroxy 3 cyclohexene 1 carboxylate → Pyruvate + SHCHC  (cytosol_0)
   Note: PROTEIN_ASSOCIATION:1A01.fsa_assembly.RAST.CDS.3720

353. L Valine pyruvate aminotransferase
   Pyruvate + L Valine ⇌ 3 Methyl 2 oxobutanoate + L Alanine  (cytosol_0)
   Note: PROTEIN_ASSOCIATION:1A01.fsa_assembly.RAST.CDS.4776

354. methionyl aminopeptidase
   H2O + ala L Thr L ⇌ L Alanine + L Threonine  (cytosol_0)
   Note: PROTEIN_ASSOCIATION:(1A01.fsa_assembly.RAST.CDS.1536 or 1A01.fsa_assembly.RAST.CDS.2511 or 1A01.fsa_assembly.RAST.CDS.3409 or 1A01.fsa_assembly.RAST.CDS.210 or 1A01.fsa_assembly.RAST.CDS.2398 or 1A01.fsa_assembly.RAST.CDS.4069 or 1A01.fsa_assembly.RAST.CDS.2398)

355. RXN0 6976c
   H2O + Ala Gln ⇌ L Glutamine + L Alanine  (cytosol_0)
   Note: PROTEIN_ASSOCIATION:(1A01.fsa_assembly.RAST.CDS.1536 or 1A01.fsa_assembly.RAST.CDS.2511 or 1A01.fsa_assembly.RAST.CDS.3409 or 1A01.fsa_assembly.RAST.CDS.210 or 1A01.fsa_assembly.RAST.CDS.2398 or 1A01.fsa_assembly.RAST.CDS.4069 or 1A01.fsa_assembly.RAST.CDS.2398)

356. UDP N acetylmuramate L alanine ligase ADP forming
   ATP + UDP MurNAc + L Alanine → H plus + ADP + Phosphate + UDP N acetylmuramoyl L alanine  (cytosol_0)
   Note: PROTEIN_ASSOCIATION:1A01.fsa_assembly.RAST.CDS.4908

357. 5 Methylcytosine aminohydrolase
   H plus + H2O + 5 Methylcytosine → NH3 + Thymine  (cytosol_0)
   Note: PROTEIN_ASSOCIATION:1A01.fsa_assembly.RAST.CDS.866

358. thymidine phosphate deoxy alpha D ribosyltransferase
   Phosphate + Thymidine ⇌ Thymine + deoxyribose 1 phosphate  (cytosol_0)
   Note: PROTEIN_ASSOCIATION:1A01.fsa_assembly.RAST.CDS.1407

359. 2 deoxy D ribose 1 phosphate 1 5 phosphomutase
   deoxyribose 1 phosphate ⇌ deoxyribose 5 phosphate  (cytosol_0)
   Note: PROTEIN_ASSOCIATION:1A01.fsa_assembly.RAST.CDS.1408

360. 2 deoxy D ribose 5 phosphate acetaldehyde lyase D glyceraldehyde 3 phosphate forming
   deoxyribose 5 phosphate ⇌ Glyceraldehyde3 phosphate + Acetaldehyde  (cytosol_0)
   Note: PROTEIN_ASSOCIATION:1A01.fsa_assembly.RAST.CDS.1406

361. Acetaldehyde NAD plus oxidoreductase
   H2O + NAD + Acetaldehyde → 2 H plus + NADH + Acetate  (cytosol_0)
   Note: PROTEIN_ASSOCIATION:(1A01.fsa_assembly.RAST.CDS.3417 or 1A01.fsa_assembly.RAST.CDS.3045 or 1A01.fsa_assembly.RAST.CDS.2107 or 1A01.fsa_assembly.RAST.CDS.3015)

362. Lysophospholipase L2 2 acylglycerophosphoglycerol n C18 1
   H2O + 2 Acyl sn glycero 3 phosphoglycerol octadec 11 enoyl ⇌ H plus + octadecenoate + Glycerophosphoglycerol  (cytosol_0)
   Note: PROTEIN_ASSOCIATION:(1A01.fsa_assembly.RAST.CDS.878 or 1A01.fsa_assembly.RAST.CDS.4219)

363. glycerol 3 phosphate acyltransferase C18 1
   2 H plus + Glycerol 3 phosphate + Octadecenoyl ACP → ACP + 1 octadec 11 enoyl sn glycerol 3 phosphate  (cytosol_0)
   Note: PROTEIN_ASSOCIATION:(1A01.fsa_assembly.RAST.CDS.3482 or 1A01.fsa_assembly.RAST.CDS.3483)

364. acetyl CoA acyl carrier protein S acetyltransferase
   Acetyl CoA + ACP ⇌ CoA + Acetyl ACP  (cytosol_0)
   Note: PROTEIN_ASSOCIATION:(1A01.fsa_assembly.RAST.CDS.3599 or 1A01.fsa_assembly.RAST.CDS.3600 or 1A01.fsa_assembly.RAST.CDS.1795)

365. acyl acyl carrier protein synthetase n C14 1
   ATP + ACP + tetradecenoate → PPi + 2 H plus + AMP + Tetradecenoyl ACP  (cytosol_0)
   Note: PROTEIN_ASSOCIATION:(1A01.fsa_assembly.RAST.CDS.1795 or 1A01.fsa_assembly.RAST.CDS.3599 or 1A01.fsa_assembly.RAST.CDS.3600)

366. 2 5 Diamino 6 hydroxy 4 5 phosphoribosylamino pyrimidine 2 aminohydrolase
   H plus + H2O + 2 5 Diamino 6 5 phosphoribosylamino 4 pyrimidineone → NH3 + 5 Amino 6 5 phosphoribosylaminouracil  (cytosol_0)
   Note: PROTEIN_ASSOCIATION:(1A01.fsa_assembly.RAST.CDS.831 or 1A01.fsa_assembly.RAST.CDS.1480)

367. 5 amino 6 5 phosphoribitylaminouracil NADP plus 1 oxidoreductase
   NADP + 5 Amino 6 5 phosphoribitylaminouracil ⇌ H plus + NADPH + 5 Amino 6 5 phosphoribosylaminouracil  (cytosol_0)
   Note: PROTEIN_ASSOCIATION:1A01.fsa_assembly.RAST.CDS.1480

368. ATP 4 amino 2 methyl 5 phosphomethylpyrimidine phosphotransferase
   H plus + ATP + 4 Amino 5 phosphomethyl 2 methylpyrimidine → ADP + 4 Amino 2 methyl 5 diphosphomethylpyrimidine  (cytosol_0)
   Note: PROTEIN_ASSOCIATION:1A01.fsa_assembly.RAST.CDS.2780

369. 2 methyl 4 amino 5 hydroxymethylpyrimidine diphosphate 4 methyl 5 2 phosphoethyl thiazole 2 methyl 4 aminopyridine 5 methenyltransferase
   4 Methyl 5 2 phosphoethyl thiazole + 4 Amino 2 methyl 5 diphosphomethylpyrimidine → PPi + Thiamine phosphate  (cytosol_0)
   Note: PROTEIN_ASSOCIATION:(1A01.fsa_assembly.RAST.CDS.4449 or 1A01.fsa_assembly.RAST.CDS.2773)

370. ATP thiamin phosphate phosphotransferase
   H plus + ATP + Thiamine phosphate → ADP + TPP  (cytosol_0)
   Note: PROTEIN_ASSOCIATION:1A01.fsa_assembly.RAST.CDS.1485

371. thiamin phosphate synthase
   2 H plus + 4 Amino 2 methyl 5 diphosphomethylpyrimidine + 2 2R 5Z 2 Carboxy 4 methylthiazol 52H ylideneethyl phosphate → PPi + CO2 + Thiamine phosphate  (cytosol_0)
   Note: PROTEIN_ASSOCIATION:(1A01.fsa_assembly.RAST.CDS.4449 or 1A01.fsa_assembly.RAST.CDS.2773)

372. thiamine phosphate diphosphorylase
   2 H plus + 4 Amino 2 methyl 5 diphosphomethylpyrimidine + 2 2 Carboxy 4 methylthiazol 5 ylethyl phosphate → PPi + CO2 + Thiamine phosphate  (cytosol_0)
   Note: PROTEIN_ASSOCIATION:(1A01.fsa_assembly.RAST.CDS.4449 or 1A01.fsa_assembly.RAST.CDS.2773)

373. Lysophospholipase L1 2 acylglycerophosphoglycerol n C16 0 periplasm
   H2O + 1 Acyl sn glycero 3 phosphoglycerol hexadecanoyl ⇌ H plus + Glycerophosphoglycerol + Palmitate  (cytosol_0)
   Note: PROTEIN_ASSOCIATION:(1A01.fsa_assembly.RAST.CDS.878 or 1A01.fsa_assembly.RAST.CDS.4219)

374. L Alanine NAD plus oxidoreductase deaminating
   H2O + NAD + L Alanine ⇌ H plus + Pyruvate + NADH + NH3  (cytosol_0)
   Note: PROTEIN_ASSOCIATION:1A01.fsa_assembly.RAST.CDS.3887

375. CTP pyruvate 2 O phosphotransferase
   Pyruvate + CTP → H plus + CDP + Phosphoenolpyruvate  (cytosol_0)
   Note: PROTEIN_ASSOCIATION:(1A01.fsa_assembly.RAST.CDS.4966 or 1A01.fsa_assembly.RAST.CDS.1807)

376. Phosphoenolpyruvate UDP N acetyl D glucosamine 1 carboxyvinyl transferase
   UDP N acetylglucosamine + Phosphoenolpyruvate → Phosphate + UDP N acetylglucosamine enolpyruvate  (cytosol_0)
   Note: PROTEIN_ASSOCIATION:1A01.fsa_assembly.RAST.CDS.2497

377. UDP N acetylmuramate NADP plus oxidoreductase
   NADP + UDP MurNAc ⇌ H plus + NADPH + UDP N acetylglucosamine enolpyruvate  (cytosol_0)
   Note: PROTEIN_ASSOCIATION:1A01.fsa_assembly.RAST.CDS.2273

378. dGTP uridine 5 phosphotransferase
   Uridine + dGTP ⇌ H plus + UMP + dGDP  (cytosol_0)
   Note: PROTEIN_ASSOCIATION:1A01.fsa_assembly.RAST.CDS.1781

379. N Ribosylnicotinamide orthophosphate ribosyltransferase
   Phosphate + N Ribosylnicotinamide ⇌ H plus + Ribose 1 phosphate + Nicotinamide  (cytosol_0)
   Note: PROTEIN_ASSOCIATION:((1A01.fsa_assembly.RAST.CDS.1409 or 1A01.fsa_assembly.RAST.CDS.3001) or 1A01.fsa_assembly.RAST.CDS.393)

380. L arogenate hydro lyase decarboxylating L phenylalanine forming
   H plus + Pretyrosine → H2O + CO2 + L Phenylalanine  (cytosol_0)
   Note: PROTEIN_ASSOCIATION:1A01.fsa_assembly.RAST.CDS.2113

381. L phenylalanine tetrahydrobiopterin oxygen oxidoreductase4 hydroxylating
   O2 + L Phenylalanine + Tetrahydrobiopterin → L Tyrosine + 4a Hydroxytetrahydrobiopterin  (cytosol_0)
   Note: PROTEIN_ASSOCIATION:1A01.fsa_assembly.RAST.CDS.3272

382. rxn42709
   NADPH + S Adenosyl L methionine + L Tyrosine ⇌ NADP + L Methionine + 5 Deoxyadenosine + p Cresol + Iminoglycine  (cytosol_0)
   Note: PROTEIN_ASSOCIATION:1A01.fsa_assembly.RAST.CDS.4451

383. 5 Methyltetrahydropteroyltri L glutamate L homocysteine S methyltransferase
   Homocysteine + 5 Methyltetrahydropteroyltri L glutamate ⇌ Tetrahydropteroyltri L glutamate + L Methionine  (cytosol_0)
   Note: PROTEIN_ASSOCIATION:(1A01.fsa_assembly.RAST.CDS.1977 or 1A01.fsa_assembly.RAST.CDS.41)

384. ATP L methionine S adenosyltransferase
   ATP + H2O + L Methionine → PPi + H plus + Phosphate + S Adenosyl L methionine  (cytosol_0)
   Note: PROTEIN_ASSOCIATION:1A01.fsa_assembly.RAST.CDS.1240

385. Methyltransferase
   S Adenosyl L methionine + Tetrahydropteroyltri L glutamate → H plus + S Adenosyl homocysteine + 5 Methyltetrahydropteroyltri L glutamate  (cytosol_0)
   Note: PROTEIN_ASSOCIATION:(1A01.fsa_assembly.RAST.CDS.1977 or 1A01.fsa_assembly.RAST.CDS.41)

386. ATP cobinamide Cobeta adenosyltransferase
   H plus + ATP + Cobinamide → Triphosphate + Adenosyl cobinamide  (cytosol_0)
   Note: PROTEIN_ASSOCIATION:((1A01.fsa_assembly.RAST.CDS.1783 or 1A01.fsa_assembly.RAST.CDS.3327) or 1A01.fsa_assembly.RAST.CDS.2889)

387. adenylate kinase Inorganic triphosphate
   AMP + Triphosphate ⇌ PPi + ADP  (cytosol_0)
   Note: PROTEIN_ASSOCIATION:1A01.fsa_assembly.RAST.CDS.1619

388. polyphosphate kinase
   PPi + H plus + ATP ⇌ ADP + Triphosphate  (cytosol_0)
   Note: PROTEIN_ASSOCIATION:1A01.fsa_assembly.RAST.CDS.4041

389. rxn42230
   2 ATP + Reduced Flavoproteins + 2 CbiII ⇌ 3 H plus + 2 Triphosphate + 2 Adenosyl cobinamide + Oxidized Flavoproteins  (cytosol_0)
   Note: PROTEIN_ASSOCIATION:((1A01.fsa_assembly.RAST.CDS.1783 or 1A01.fsa_assembly.RAST.CDS.3327) or 1A01.fsa_assembly.RAST.CDS.2889)

390. Coproporphyrinogen oxygen oxidoreductasedecarboxylating
   2 H plus + O2 + CoproporphyrinogenIII → 2 H2O + 2 CO2 + ProtoporphyrinogenIX  (cytosol_0)
   Note: PROTEIN_ASSOCIATION:1A01.fsa_assembly.RAST.CDS.4715

391. Lysophospholipase L2 2 acylglycerophosphoglycerol n C16 0
   H2O + 2 Acyl sn glycero 3 phosphoglycerol hexadecanoyl ⇌ H plus + Glycerophosphoglycerol + Palmitate  (cytosol_0)
   Note: PROTEIN_ASSOCIATION:(1A01.fsa_assembly.RAST.CDS.878 or 1A01.fsa_assembly.RAST.CDS.4219)

392. R02750
   H plus + ADP + deoxyribose 5 phosphate ⇌ ATP + Thyminose  (cytosol_0)
   Note: PROTEIN_ASSOCIATION:1A01.fsa_assembly.RAST.CDS.1049

393. R05223
   Adenosylcobinamide GDP + alpha Ribazole ⇌ H plus + GMP + Calomide  (cytosol_0)
   Note: PROTEIN_ASSOCIATION:1A01.fsa_assembly.RAST.CDS.457

394. 4 5 Dihydro 4 oxo 5 imidazolepropanoate hydro lyase
   H plus + 4 Imidazolone 5 propanoate ⇌ H2O + Urocanate  (cytosol_0)
   Note: PROTEIN_ASSOCIATION:1A01.fsa_assembly.RAST.CDS.2090

395. 5 6 7 8 tetrahydrobiopterin NADP plus oxidoreductase
   H plus + NADPH + Dihydrobiopterin ⇌ NADP + Tetrahydrobiopterin  (cytosol_0)
   Note: PROTEIN_ASSOCIATION:1A01.fsa_assembly.RAST.CDS.3216

396. Lysophospholipase L1 2 acylglycerophosphoethanolamine n C16 0 periplasm
   H2O + 1 Acyl sn glycero 3 phosphoethanolamine hexadecanoyl ⇌ H plus + Glycerophosphoethanolamine + Palmitate  (cytosol_0)
   Note: PROTEIN_ASSOCIATION:(1A01.fsa_assembly.RAST.CDS.878 or 1A01.fsa_assembly.RAST.CDS.4219)

397. glycine lipoylprotein oxidoreductase decarboxylating and acceptor aminomethylating
   H plus + Glycine + Lipoylprotein → CO2 + S Aminomethyldihydrolipoylprotein  (cytosol_0)
   Note: PROTEIN_ASSOCIATION:1A01.fsa_assembly.RAST.CDS.1194

398. S aminomethyldihydrolipoylprotein 6S tetrahydrofolate aminomethyltransferase ammonia forming
   Tetrahydrofolate + S Aminomethyldihydrolipoylprotein → NH3 + 5 10 Methylenetetrahydrofolate + Dihydrolipolprotein  (cytosol_0)
   Note: PROTEIN_ASSOCIATION:(1A01.fsa_assembly.RAST.CDS.1195 and 1A01.fsa_assembly.RAST.CDS.1198)

399. 5 10 Methylenetetrahydrofolate 3 methyl 2 oxobutanoate hydroxymethyltransferase
   H2O + 3 Methyl 2 oxobutanoate + 5 10 Methylenetetrahydrofolate ⇌ Tetrahydrofolate + 2 Dehydropantoate  (cytosol_0)
   Note: PROTEIN_ASSOCIATION:1A01.fsa_assembly.RAST.CDS.1336

400. 10 Formyltetrahydrofolate 5 phosphoribosyl 5 amino 4 imidazolecarboxamide formyltransferase
   10 Formyltetrahydrofolate + AICAR ⇌ Tetrahydrofolate + FAICAR  (cytosol_0)
   Note: PROTEIN_ASSOCIATION:1A01.fsa_assembly.RAST.CDS.2295

401. 5 Methyltetrahydrofolate L homocysteine S methyltransferase
   Homocysteine + 5 Methyltetrahydrofolate ⇌ Tetrahydrofolate + L Methionine  (cytosol_0)
   Note: PROTEIN_ASSOCIATION:1A01.fsa_assembly.RAST.CDS.5043

402. L methionine oxidized thioredoxin S oxidoreductase
   H2O + trdox + L Methionine ⇌ trdrd + L Methionine S oxide  (cytosol_0)
   Note: PROTEIN_ASSOCIATION:(1A01.fsa_assembly.RAST.CDS.214 or (1A01.fsa_assembly.RAST.CDS.920 or 1A01.fsa_assembly.RAST.CDS.2465 or 1A01.fsa_assembly.RAST.CDS.2146))

403. 2 Deoxyuridine 5 triphosphate oxydized thioredoxin 2 oxidoreductase
   CTP + trdrd → H2O + dCTP + trdox  (cytosol_0)
   Note: PROTEIN_ASSOCIATION:1A01.fsa_assembly.RAST.CDS.4539

404. L methionine thioredoxin disulfide S oxidoreductase L methionine R S oxide forming
   H2O + trdox + L Methionine ⇌ trdrd + L Methionine R S oxide  (cytosol_0)
   Note: PROTEIN_ASSOCIATION:1A01.fsa_assembly.RAST.CDS.214

405. 2 Deoxyguanosine 5 triphosphate oxydized thioredoxin 2 oxidoreductase
   GTP + trdrd → H2O + trdox + dGTP  (cytosol_0)
   Note: PROTEIN_ASSOCIATION:1A01.fsa_assembly.RAST.CDS.4539

406. dGTP cytidine 5 phosphotransferase
   Cytidine + dGTP ⇌ H plus + CMP + dGDP  (cytosol_0)
   Note: PROTEIN_ASSOCIATION:1A01.fsa_assembly.RAST.CDS.1781

407. isotetradecanoyl phosphatidylserine decarboxylase
   2 H plus + Diisotetradecanoylphosphatidylserine → CO2 + Diisotetradecanoylphosphatidylethanolamine  (cytosol_0)
   Note: PROTEIN_ASSOCIATION:(1A01.fsa_assembly.RAST.CDS.780 or 1A01.fsa_assembly.RAST.CDS.4414)

408. R01652
   H plus + 2 isopropyl 3 oxosuccinate → CO2 + 4MOP  (cytosol_0)
   Note: PROTEIN_ASSOCIATION:Unknown

409. Tetradecanoyl CoA acceptor 2 3 oxidoreductase
   H plus + Myristoyl CoA + FAD ⇌ FADH2 + 2E Tetradecenoyl CoA  (cytosol_0)
   Note: PROTEIN_ASSOCIATION:(1A01.fsa_assembly.RAST.CDS.265 or 1A01.fsa_assembly.RAST.CDS.1565)

410. S 3 Hydroxytetradecanoyl CoA hydro lyase
   S 3 Hydroxytetradecanoyl CoA ⇌ H2O + 2E Tetradecenoyl CoA  (cytosol_0)
   Note: PROTEIN_ASSOCIATION:(1A01.fsa_assembly.RAST.CDS.3679 or 1A01.fsa_assembly.RAST.CDS.4787 or 1A01.fsa_assembly.RAST.CDS.2658)

411. 1 5 Phosphoribosyl 5 amino 4 N succinocarboxamide imidazole AMP lyase
   SAICAR ⇌ H plus + Fumarate + AICAR  (cytosol_0)
   Note: PROTEIN_ASSOCIATION:1A01.fsa_assembly.RAST.CDS.3901

412. Lysophospholipase L1 2 acylglycerophosphoglycerol n C12 0 periplasm
   H2O + 1 Acyl sn glycero 3 phosphoglycerol dodecanoyl ⇌ H plus + ddca + Glycerophosphoglycerol  (cytosol_0)
   Note: PROTEIN_ASSOCIATION:(1A01.fsa_assembly.RAST.CDS.878 or 1A01.fsa_assembly.RAST.CDS.4219)

413. Lysophospholipase L2 2 acylglycerophosphotidate n C14 0
   H2O + 2 tetradecanoyl sn glycerol 3 phosphate ⇌ 2 H plus + Glycerol 3 phosphate + Myristic acid  (cytosol_0)
   Note: PROTEIN_ASSOCIATION:(1A01.fsa_assembly.RAST.CDS.878 or 1A01.fsa_assembly.RAST.CDS.4219)

414. Hg NADP plus oxidoreductase
   NADP + Hg ⇌ H plus + NADPH + Hg2 plus  (cytosol_0)
   Note: PROTEIN_ASSOCIATION:1A01.fsa_assembly.RAST.CDS.5199

415. Deoxycytidine aminohydrolase
   H plus + H2O + Deoxycytidine → NH3 + Deoxyuridine  (cytosol_0)
   Note: PROTEIN_ASSOCIATION:1A01.fsa_assembly.RAST.CDS.430

416. ATP deoxyuridine 5 phosphotransferase
   ATP + Deoxyuridine → H plus + ADP + dUMP  (cytosol_0)
   Note: PROTEIN_ASSOCIATION:1A01.fsa_assembly.RAST.CDS.3921

417. isopentenyl diphosphate NADP plus oxidoreductase
   H plus + NADPH + 1 Hydroxy 2 methyl 2 butenyl 4 diphosphate → H2O + NADP + Isopentenyldiphosphate  (cytosol_0)
   Note: PROTEIN_ASSOCIATION:1A01.fsa_assembly.RAST.CDS.4838

418. R05612
   Isopentenyldiphosphate + all trans Hexaprenyl diphosphate → PPi + H plus + all trans Heptaprenyl diphosphate  (cytosol_0)
   Note: PROTEIN_ASSOCIATION:1A01.fsa_assembly.RAST.CDS.4998

419. salicylate NADH oxygen oxidoreductase 1 hydroxylating decarboxylating
   2 H plus + NADH + O2 + m Cresotic acid → H2O + CO2 + NAD + 4 Methylcatechol  (cytosol_0)
   Note: PROTEIN_ASSOCIATION:1A01.fsa_assembly.RAST.CDS.2804

420. L aspartate 4 carboxy lyase L alanine forming
   H plus + L Aspartate → CO2 + L Alanine  (cytosol_0)
   Note: PROTEIN_ASSOCIATION:1A01.fsa_assembly.RAST.CDS.2655

421. RXN0 6975c
   H2O + ala L asp L ⇌ L Aspartate + L Alanine  (cytosol_0)
   Note: PROTEIN_ASSOCIATION:(1A01.fsa_assembly.RAST.CDS.1536 or 1A01.fsa_assembly.RAST.CDS.2511 or 1A01.fsa_assembly.RAST.CDS.3409 or 1A01.fsa_assembly.RAST.CDS.210 or 1A01.fsa_assembly.RAST.CDS.2398 or 1A01.fsa_assembly.RAST.CDS.4069 or 1A01.fsa_assembly.RAST.CDS.2398)

422. alanine racemase
   L Alanine ⇌ D Alanine  (cytosol_0)
   Note: PROTEIN_ASSOCIATION:1A01.fsa_assembly.RAST.CDS.4625

423. murein D D carboxypeptidase murein5p4p periplasm
   H2O + two linked disacharide pentapeptide and tetrapeptide murein units uncrosslinked middle of chain ⇌ two linked disacharide tetrapeptide murein units uncrosslinked middle of chain + D Alanine  (cytosol_0)
   Note: PROTEIN_ASSOCIATION:(1A01.fsa_assembly.RAST.CDS.1373 or 1A01.fsa_assembly.RAST.CDS.342 or 1A01.fsa_assembly.RAST.CDS.2604 or 1A01.fsa_assembly.RAST.CDS.4191)

424. D alanine D alanine ligase ADP forming
   ATP + 2 D Alanine → H plus + ADP + Phosphate + Ala  (cytosol_0)
   Note: PROTEIN_ASSOCIATION:1A01.fsa_assembly.RAST.CDS.4507

425. Glycerophosphodiester phosphodiesterase Glycerophosphoserine
   H2O + Glycerophosphoserine ⇌ H plus + L Serine + Glycerol 3 phosphate  (cytosol_0)
   Note: PROTEIN_ASSOCIATION:(1A01.fsa_assembly.RAST.CDS.808 or 1A01.fsa_assembly.RAST.CDS.1958 or 1A01.fsa_assembly.RAST.CDS.1066 or 1A01.fsa_assembly.RAST.CDS.4293)

426. isohexadecanoyl CDPdiacylglycerol serine O phosphatidyltransferase
   L Serine + CDP 1 2 diisohexadecanoylglycerol → 2 H plus + CMP + Diisohexadecanoylphosphatidylserine  (cytosol_0)
   Note: PROTEIN_ASSOCIATION:1A01.fsa_assembly.RAST.CDS.2271

427. ATP dAMP phosphotransferase
   H plus + ATP + dAMP ⇌ ADP + dADP  (cytosol_0)
   Note: PROTEIN_ASSOCIATION:1A01.fsa_assembly.RAST.CDS.1619

428. dATP pyruvate 2 O phosphotransferase
   Pyruvate + dATP ⇌ H plus + Phosphoenolpyruvate + dADP  (cytosol_0)
   Note: PROTEIN_ASSOCIATION:(1A01.fsa_assembly.RAST.CDS.4966 or 1A01.fsa_assembly.RAST.CDS.1807)

429. Phosphoenolpyruvate 3 phosphoshikimate 5 O 1 carboxyvinyl transferase
   Phosphoenolpyruvate + 3 phosphoshikimate ⇌ Phosphate + 5 O 1 Carboxyvinyl 3 phosphoshikimate  (cytosol_0)
   Note: PROTEIN_ASSOCIATION:(1A01.fsa_assembly.RAST.CDS.4829 or 1A01.fsa_assembly.RAST.CDS.1901)

430. 5 O 1 Carboxyvinyl 3 phosphoshikimate phosphate lyase chorismate forming
   5 O 1 Carboxyvinyl 3 phosphoshikimate → Phosphate + Chorismate  (cytosol_0)
   Note: PROTEIN_ASSOCIATION:1A01.fsa_assembly.RAST.CDS.1677

431. Chorismate pyruvate lyase amino accepting
   L Glutamine + Chorismate → H plus + Pyruvate + L Glutamate + Anthranilate  (cytosol_0)
   Note: PROTEIN_ASSOCIATION:(1A01.fsa_assembly.RAST.CDS.1993 and 1A01.fsa_assembly.RAST.CDS.1994)

432. GTP pyruvate 2 O phosphotransferase
   Pyruvate + GTP → H plus + Phosphoenolpyruvate + GDP  (cytosol_0)
   Note: PROTEIN_ASSOCIATION:(1A01.fsa_assembly.RAST.CDS.4966 or 1A01.fsa_assembly.RAST.CDS.1807)

433. Phosphoenolpyruvate D erythrose 4 phosphate C 1 carboxyvinyltransferase phosphate hydrolysing 2 carboxy 2 oxoethyl forming
   H2O + Phosphoenolpyruvate + D Erythrose4 phosphate → Phosphate + DAHP  (cytosol_0)
   Note: PROTEIN_ASSOCIATION:(1A01.fsa_assembly.RAST.CDS.223 or 1A01.fsa_assembly.RAST.CDS.915 or 1A01.fsa_assembly.RAST.CDS.4830)

434. 2 Dehydro 3 deoxy D arabino heptonate 7 phosphate phosphate lyase cyclyzing
   DAHP → Phosphate + 5 Dehydroquinate  (cytosol_0)
   Note: PROTEIN_ASSOCIATION:1A01.fsa_assembly.RAST.CDS.2374

435. 3 Dehydroquinate hydro lyase
   5 Dehydroquinate → H2O + 3 Dehydroshikimate  (cytosol_0)
   Note: PROTEIN_ASSOCIATION:1A01.fsa_assembly.RAST.CDS.2302

436. glycerol 3 phosphate acyltransferase C14 1
   2 H plus + Glycerol 3 phosphate + Tetradecenoyl ACP → ACP + 1 tetradec 7 enoyl sn glycerol 3 phosphate  (cytosol_0)
   Note: PROTEIN_ASSOCIATION:((1A01.fsa_assembly.RAST.CDS.3483 or 1A01.fsa_assembly.RAST.CDS.3482) or (1A01.fsa_assembly.RAST.CDS.1795 or 1A01.fsa_assembly.RAST.CDS.3599 or 1A01.fsa_assembly.RAST.CDS.3600))

437. acyl acyl carrier protein synthetase n C10 0
   ATP + ACP + Decanoate → PPi + H plus + AMP + Decanoyl ACP  (cytosol_0)
   Note: PROTEIN_ASSOCIATION:((1A01.fsa_assembly.RAST.CDS.3600 or 1A01.fsa_assembly.RAST.CDS.3599 or 1A01.fsa_assembly.RAST.CDS.1795) or 1A01.fsa_assembly.RAST.CDS.3728)

438. 3 octaprenyl 4 hydroxybenzoate carboxy lyase
   H plus + 3 Octaprenyl 4 hydroxybenzoate → CO2 + 2 Octaprenylphenol  (cytosol_0)
   Note: PROTEIN_ASSOCIATION:(1A01.fsa_assembly.RAST.CDS.4645 or 1A01.fsa_assembly.RAST.CDS.4251 or 1A01.fsa_assembly.RAST.CDS.4252)

439. R04987
   H plus + NADPH + O2 + 2 Octaprenylphenol → H2O + NADP + 2 Octaprenyl 6 hydroxyphenol  (cytosol_0)
   Note: PROTEIN_ASSOCIATION:1A01.fsa_assembly.RAST.CDS.1255

440. glycerol 3 phosphate acyl coa acyltransferase 16 0
   H plus + Glycerol 3 phosphate + Palmitoyl CoA → CoA + 1 hexadecanoyl sn glycerol 3 phosphate  (cytosol_0)
   Note: PROTEIN_ASSOCIATION:(1A01.fsa_assembly.RAST.CDS.3483 or 1A01.fsa_assembly.RAST.CDS.3482)

441. D Mannonate NAD plus 5 oxidoreductase
   NAD + D Mannonate ⇌ H plus + NADH + D Fructuronate  (cytosol_0)
   Note: PROTEIN_ASSOCIATION:1A01.fsa_assembly.RAST.CDS.3459

442. 4 Carboxymuconolactone carboxy lyase
   H plus + 4 Carboxymuconolactone → CO2 + 3 oxoadipate enol lactone  (cytosol_0)
   Note: PROTEIN_ASSOCIATION:1A01.fsa_assembly.RAST.CDS.3070

443. 4 carboxymethylbut 3 en 4 olide enol lactonohydrolase
   H2O + 3 oxoadipate enol lactone → H plus + 3 Oxoadipate  (cytosol_0)
   Note: PROTEIN_ASSOCIATION:(1A01.fsa_assembly.RAST.CDS.1085 or 1A01.fsa_assembly.RAST.CDS.4957)

444. IMP NAD plus oxidoreductase
   IMP + H2O + NAD ⇌ H plus + NADH + XMP  (cytosol_0)
   Note: PROTEIN_ASSOCIATION:1A01.fsa_assembly.RAST.CDS.4095

445. 1 Deoxy D xylulose 5 phosphate pyruvate lyase carboxylating
   H plus + Pyruvate + Glyceraldehyde3 phosphate → CO2 + 1 deoxy D xylulose5 phosphate  (cytosol_0)
   Note: PROTEIN_ASSOCIATION:1A01.fsa_assembly.RAST.CDS.1488

446. pyridoxine 5 phosphate synthase
   1 deoxy D xylulose5 phosphate + 3 Amino 2 oxopropyl phosphate → H plus + Phosphate + 2 H2O + Pyridoxine phosphate  (cytosol_0)
   Note: PROTEIN_ASSOCIATION:1A01.fsa_assembly.RAST.CDS.1271

447. 3 Phospho D glycerate NAD plus 2 oxidoreductase
   NAD + 3 Phosphoglycerate ⇌ H plus + NADH + 3 Phosphonooxypyruvate  (cytosol_0)
   Note: PROTEIN_ASSOCIATION:(1A01.fsa_assembly.RAST.CDS.2289 or 1A01.fsa_assembly.RAST.CDS.595 or 1A01.fsa_assembly.RAST.CDS.1249)

448. anteisoheptadecanoyl phosphatidylserine decarboxylase
   2 H plus + Dianteisoheptadecanoylphosphatidylserine → CO2 + Dianteisoheptadecanoylphosphatidylethanolamine  (cytosol_0)
   Note: PROTEIN_ASSOCIATION:(1A01.fsa_assembly.RAST.CDS.780 or 1A01.fsa_assembly.RAST.CDS.4414)

449. CMP 3 deoxy D manno oct 2 ulosonate KDO lipid IVA 3 deoxy D manno oct 2 ulosonate transferase
   CMP KDO + KDO lipid IVA ⇌ H plus + CMP + kdo2 lipid iva  (cytosol_0)
   Note: PROTEIN_ASSOCIATION:1A01.fsa_assembly.RAST.CDS.717

450. Lysophospholipase L1 2 acylglycerophosphoethanolamine n C18 0 periplasm
   H plus + H2O + L 2 Lysophosphatidylethanolamine → Glycerophosphoethanolamine + ocdca  (cytosol_0)
   Note: PROTEIN_ASSOCIATION:(1A01.fsa_assembly.RAST.CDS.878 or 1A01.fsa_assembly.RAST.CDS.4219)

451. sn Glycero 3 phosphoethanolamine glycerophosphohydrolase
   H2O + Glycerophosphoethanolamine → H plus + Glycerol 3 phosphate + Aminoethanol  (cytosol_0)
   Note: PROTEIN_ASSOCIATION:(1A01.fsa_assembly.RAST.CDS.1066 or 1A01.fsa_assembly.RAST.CDS.1958 or 1A01.fsa_assembly.RAST.CDS.808 or 1A01.fsa_assembly.RAST.CDS.4293)

452. Hexadecanoyl acyl carrier protein malonyl CoA C acyltransferasedecarboxylating oxoacyl and enoyl reducing
   H plus + NADH + 2E Hexadecenoyl acp → NAD + hexadecanoyl acp  (cytosol_0)
   Note: PROTEIN_ASSOCIATION:(1A01.fsa_assembly.RAST.CDS.266 or 1A01.fsa_assembly.RAST.CDS.4491)

453. 3 Oxooctodecanoyl ACP malonyl acyl carrier protein C acyltransferase decarboxylating
   Malonyl acyl carrierprotein + hexadecanoyl acp → CO2 + ACP + 3 Oxooctodecanoyl ACP  (cytosol_0)
   Note: PROTEIN_ASSOCIATION:(1A01.fsa_assembly.RAST.CDS.3589 or 1A01.fsa_assembly.RAST.CDS.3602 or 1A01.fsa_assembly.RAST.CDS.1683 or 1A01.fsa_assembly.RAST.CDS.1796)

454. 3 oxo glutaryl acp methyl ester synthase
   Malonyl acyl carrierprotein + Malonyl acp methyl ester ⇌ CO2 + ACP + 3 Ketoglutaryl ACP methyl ester  (cytosol_0)
   Note: PROTEIN_ASSOCIATION:(1A01.fsa_assembly.RAST.CDS.3589 or 1A01.fsa_assembly.RAST.CDS.3602 or 1A01.fsa_assembly.RAST.CDS.1683 or 1A01.fsa_assembly.RAST.CDS.3586 or 1A01.fsa_assembly.RAST.CDS.1796)

455. octanoyl GcvH transferase
   Octanoyl ACP + Gcv H ⇌ H plus + ACP + Octanoylated Gcv H  (cytosol_0)
   Note: PROTEIN_ASSOCIATION:1A01.fsa_assembly.RAST.CDS.4189

456. 4 2 carboxyphenyl 4 oxobutanoyl CoA dehydratase cyclizing
   H plus + Succinylbenzoyl CoA → H2O + 1 4 Dihydroxy 2 naphthoyl CoA  (cytosol_0)
   Note: PROTEIN_ASSOCIATION:1A01.fsa_assembly.RAST.CDS.3721

457. Tetradecanoyl acyl carrier protein malonyl CoA C acyltransferasedecarboxylating oxoacyl and enoyl reducing
   2 H plus + NADH + 2E Tetradecenoyl acp → Myristoyl ACP + NAD  (cytosol_0)
   Note: PROTEIN_ASSOCIATION:(1A01.fsa_assembly.RAST.CDS.4491 or 1A01.fsa_assembly.RAST.CDS.266)

458. R05075
   Myristoyl ACP + Lauroyl KDO2 lipid IVA → ACP + kdo2 lipid a  (cytosol_0)
   Note: PROTEIN_ASSOCIATION:1A01.fsa_assembly.RAST.CDS.730

459. RXN0 5118c
   3 H plus + kdo2 lipid a + ADP L glycero D manno heptose → ADP + heptosyl kdo2 lipidA  (cytosol_0)
   Note: PROTEIN_ASSOCIATION:Unknown

460. RXN0 5061c
   ADP L glycero D manno heptose + heptosyl kdo2 lipidA ⇌ ADP + heptosyl heptosyl kdo2 lipidA  (cytosol_0)
   Note: PROTEIN_ASSOCIATION:1A01.fsa_assembly.RAST.CDS.715

461. LPS heptose kinase I LPS core synthesis
   ATP + heptosyl heptosyl kdo2 lipidA → 4 H plus + ADP + phospho heptosyl heptosyl kdo2 lipidA  (cytosol_0)
   Note: PROTEIN_ASSOCIATION:Unknown

462. Lysophospholipase L1 2 acylglycerophosphoethanolamine n C14 1 periplasm
   H2O + 1 Acyl sn glycero 3 phosphoethanolamine tetradec 7 enoyl ⇌ H plus + Glycerophosphoethanolamine + tetradecenoate  (cytosol_0)
   Note: PROTEIN_ASSOCIATION:(1A01.fsa_assembly.RAST.CDS.878 or 1A01.fsa_assembly.RAST.CDS.4219)